Pathway: Degradation of aromatic compounds - Thermacetogenium phaeum
KEGG pathway tpz01220
Organism: Thermacetogenium phaeum (Prokaryotes > Bacteria > Clostridia > Thermacetogenium)
Genes are placed on KEGG's reference pathway by orthology. The organism may not use every step.
Class: Pathway map

[Reactions]
  Phenol => 4-Hydroxybenzoate. 4-Hydroxybenzoate <=> Phenol + CO2 (R01238, EC 4.1.1.61). Catalysed by flavin prenyltransferase: Tph_c15440, ubiX (Tph_c23880).
